Exchange/demand reaction in Staphylococcus aureus subsp aureus CIG1114
Subsystem of AGORA2 Staphylococcus aureus subsp aureus CIG1114, a genome-scale metabolic model of Staphylococcus aureus subsp aureus CIG1114, version 2.01. It holds 184 reactions and 111 genes.

- ATP + Water → ADP + proton + hydrogenphosphate in the cytosol. Demand for ATP, Cytosolic, no gene assigned. MetaNetX MNXR892.
- → DNA replication in the cytosol. DNA replication, encoded by unknown gene and DH34_RS12685 and (DH34_RS17675 or DH34_RS08515) and DH34_RS06640 and DH34_RS18380 and DH34_RS14800 and DH34_RS06645 and DH34_RS09100 and DH34_RS16665 and DH34_RS16660 and DH34_RS12590 and DH34_RS15385 and DH34_RS12475 and DH34_RS14010 and unknown gene and DH34_RS14920 and DH34_RS14460 and DH34_RS14465 and DH34_RS15495 and DH34_RS06625 and DH34_RS13365 and DH34_RS13360 and DH34_RS06620.
- → Protein biosynthesis in the cytosol. Protein biosynthesis, encoded by DH34_RS03985 and unknown genes and DH34_RS04050 and DH34_RS03940 and DH34_RS04075 and DH34_RS09270 and DH34_RS03950 and DH34_RS12535 and DH34_RS04020 and DH34_RS03915 and DH34_RS16635 and DH34_RS06615 and DH34_RS15220 and DH34_RS06690 and DH34_RS15140 and DH34_RS04035 and DH34_RS03995 and DH34_RS04040 and DH34_RS15210 and DH34_RS04065 and DH34_RS18240 and DH34_RS04025 and DH34_RS08520 and (DH34_RS13265 or DH34_RS04010) and DH34_RS15375 and DH34_RS04060 and DH34_RS03910 and DH34_RS12030 and DH34_RS12625 and DH34_RS04055 and DH34_RS17795 and DH34_RS06660 and DH34_RS04000 and DH34_RS12810 and DH34_RS12380 and DH34_RS15585 and DH34_RS09680 and DH34_RS14915 and DH34_RS11345 and DH34_RS03990 and DH34_RS18345 and DH34_RS15810 and DH34_RS15075 and DH34_RS15640 and DH34_RS15270 and (DH34_RS18800 or DH34_RS14745 or DH34_RS13260) and DH34_RS14860 and DH34_RS15355 and DH34_RS12085 and DH34_RS03980 and DH34_RS12720 and DH34_RS09215 and (DH34_RS18195 or DH34_RS18200) and DH34_RS15360 and DH34_RS03960 and DH34_RS04045 and DH34_RS04070 and DH34_RS04080 and DH34_RS09225 and DH34_RS13920 and DH34_RS04015 and unknown gene and DH34_RS09265 and DH34_RS12495 and DH34_RS16640 and DH34_RS09300 and DH34_RS08510 and DH34_RS04030 and DH34_RS09275 and DH34_RS12610 and DH34_RS15135 and DH34_RS12090 and DH34_RS09305 and DH34_RS03955 and DH34_RS04005 and DH34_RS16645.
- → RNA transcription in the cytosol. RNA transcription, encoded by DH34_RS13935 and DH34_RS12620 and unknown gene and DH34_RS12585 and DH34_RS06715 and DH34_RS14795 and DH34_RS03945 and DH34_RS12775 and unknown gene and DH34_RS09290 and DH34_RS06720 and DH34_RS09285 and DH34_RS06610.
Boundary reactions, cytosol, leaves the system: 4-Hydroxy-benzyl alcohol; 5-deoxyribose; 5-Methylthio-D-ribose; S-Adenosyl-4-methylthio-2-oxobutanoate; Hydroquinone; Sodium; Biotin; 5-Deoxyadenosine; teichuronic acid (GlcA + GalNac, 45 repeating unit).
Boundary reactions, cytosol, both ways: 4,5-dihydroxy-2,3-pentanedione; Produced biomass; Peptidoglycan polymer (n-1 subunits); Sulfur.
Boundary reactions, extracellular space, both ways: 2-Oxobutanoate; 4-Amino-5-hydroxymethyl-2-methylpyrimidine; 5-Aminosalicylic Acid (Mesalamine); 7-Aminoclonazepam; Acetate; N-Acetyl-5-Aminosalicylic Acid; Acetaldehyde; N-acetyl-D-glucosamine; N-Acetylisoniazid; N-acetylneuraminate; (R)-Acetoin; Adenine; Adenosine; Adenosylcobalamin; 2-Oxoglutarate; D-alanine; L-alanine; L-alanyl-L-aspartate; L-alanyl-L-glutamine; L-alanyl-L-glutamate; L-alanylglycine; L-alanyl-L-histidine; L-alanyl-L-leucine; L-alanyl-L-threonine; 7-Amino Nitrozepam; L-arabinose; Arbutin; L-arginine; Arsenobetaine; arsenite; arsenate; L-aspartate; Biotin; benzoate; Benzamide; calcium(2+); Cob(I)alamin; Cadmium; L-cysteinylglycine; Chloramphenicol; Choline; Choline sulfate; Citrate; Chloride; Carbon dioxide; Co2+; L-Carnitine; crotonobetaine; Cu2+; L-cysteine; Cytidine; Clonazepam; 2-deoxyadenosine; Deoxycytidine; Gemcitabine; 2,2-Difluorodeoxyuridine; Deoxyguanosine; Diacetyl; Deoxyinosine; 2-deoxy-D-ribose; Deoxyuridine; Ethanol; formaldehyde; Fe2+; Fe3+; Ferrichrome; Folate; Formate; D-Fructose; L-Fucose 1-phosphate; D-Glucose 6-phosphate; D-Galactose; galactitol; D-Glucosamine; gamma-butyrobetaine; D-glucose; D-gluconate; L-glutamine; L-glutamate; Glycine; Glycyl-L-asparagine; Glycyl-L-aspartate; glycine betaine; Glycerol; Glycerol 3-phosphate; Gly-Cys; Glycyl-L-glutamine; Glycyl-L-glutamate; Glycylleucine; Glycyl-L-methionine; Glycylphenylalanine; Glycylproline; Glycyl-L-tyrosine; proton; Water; Hydrogen sulfide; Hg2+; L-histidine; L-isoleucine; Inosine; Isoniazid; potassium; D-lactate; L-lactate; Lactose; L-leucine; L-lysine; L-malate; Maltose; Maltohexaose; maltotriose; D-Mannose; D-Mannose 6-phosphate; methanol; D-Methionine; L-methionine; L-methionyl-L-alanine; L-methionine-R-sulfoxide; L-Methionine Sulfoxide; magnesium; Mn2+; D-Mannitol; Menaquinone 7; Menaquinone 8; Sodium; Nicotinate; Nicotinamide; Nitrosochloramphenicol; Ammonium; nickel; Nitrite; Nitrate; Nitrazepam, Benzalin, Neozepam; O2; Ornithine; Lead; Protoheme; hydrogenphosphate; Pimelate; (R)-Pantothenate; Diphosphate; L-proline; Putrescine; R406; R788 (Fostamatinib); D-ribose; Riboflavin; Salicin; D-glucitol; D-serine.
Boundary reactions, extracellular space, both ways: L-serine; Siroheme; sulfate; Spermidine; Succinate; Sucrose; Thiamin; Thymidine; trimethylamine; Trimethylamine N-oxide; Trehalose; uracil; Urea; Uridine; L-valine; Xanthine; Zinc.